Pathway: Galactose metabolism - Rhodococcoides fascians PBTS 2
KEGG pathway rhs00052
Organism: Rhodococcoides fascians PBTS 2 (Prokaryotes > Bacteria > Actinomycetota > Rhodococcoides)
The steps and any description are KEGG's general ones. This genome's genes are matched to them by orthology.
Class: Metabolism > Carbohydrate metabolism

Galactose degradation, Leloir pathway, galactose => alpha-D-glucose-1P (module M00632, complete in this genome)
Step 1: D-Galactose <=> alpha-D-Galactose (R10619, EC 5.1.3.3). Catalysed by aldose 1-epimerase: galM_1 (A3Q41_02657), galM_2 (A3Q41_02989).
Step 2: alpha-D-Galactose => alpha-D-Galactose 1-phosphate. ATP + alpha-D-Galactose <=> ADP + alpha-D-Galactose 1-phosphate (R01092, EC 2.7.1.6). Catalysed by galactokinase: galK (A3Q41_01441).
Step 3: alpha-D-Galactose 1-phosphate + UDP-glucose <=> UDP-alpha-D-galactose + D-Glucose 1-phosphate. UDP-glucose + alpha-D-Galactose 1-phosphate <=> D-Glucose 1-phosphate + UDP-alpha-D-galactose (R00955, EC 2.7.7.12). Catalysed by UDPglucose--hexose-1-phosphate uridylyltransferase: galT (A3Q41_01442).
Step 4: UDP-alpha-D-galactose <=> UDP-glucose. UDP-glucose <=> UDP-alpha-D-galactose (R00291, EC 5.1.3.2). Catalysed by UDP-glucose 4-epimerase: galE_1 (A3Q41_00556), fcf1 (A3Q41_01308), galE_2 (A3Q41_03776).

Further reactions
* UDP-alpha-D-galactose <=> UDP-alpha-D-galactofuranose (R00505, EC 5.4.99.9). Catalysed by UDP-galactopyranose mutase: glf (A3Q41_01343).
* D-Tagatose 6-phosphate <=> D-Tagatose 1,6-bisphosphate. D-Tagatose 6-phosphate + ATP <=> D-Tagatose 1,6-bisphosphate + ADP (R03236, EC 2.7.1.11). Catalysed by ATP-dependent phosphofructokinase / diphosphate-dependent phosphofructokinase: pfkA (A3Q41_03529).
* D-Galactose <=> D-Tagatose (R13545, EC 5.3.1.4). Catalysed by L-arabinose isomerase: araA_2 (A3Q41_02981).
* alpha-D-Glucose <=> alpha-D-Glucose 6-phosphate. ATP + alpha-D-Glucose <=> ADP + alpha-D-Glucose 6-phosphate (R01786, EC 2.7.1.2). Catalysed by glucokinase: nanK_1 (A3Q41_01956), glkA (A3Q41_04324).
* Sucrose => D-Glucose + D-Fructose. Sucrose + H2O <=> D-Fructose + D-Glucose (R00801, EC 3.2.1.20). Catalysed by alpha-glucosidase: malL (A3Q41_04548).
* D-Glucose 1-phosphate <=> UDP-glucose. UTP + D-Glucose 1-phosphate <=> Diphosphate + UDP-glucose (R00289, EC 2.7.7.9). Catalysed by UTP--glucose-1-phosphate uridylyltransferase: gtaB (A3Q41_02787).
* D-Glucose 1-phosphate <=> alpha-D-Glucose 6-phosphate (R00959, EC 5.4.2.2). Catalysed by phosphoglucomutase: pgm (A3Q41_03469).

Modules complete in this genome
* Galactose degradation, Leloir pathway, galactose => alpha-D-glucose-1P (M00632)
* UDP-Gal biosynthesis, Gal => UDP-Gal (M00554)
* UDP-Galf biosynthesis, UDP-Glc => UDP-Galf (M01004)
